gapseq_com (YunliEricHsieh/IMIC): L-methionine biosynthesis I
Organism: an organism or community that the file does not name
27 reactions and 28 genes.
The model file names no subsystems; reactions are grouped by the subsystem or pathway that their identifiers have in BiGG, VMH, KEGG or MetaCyc, so a group may be only a fragment of its pathway.

- Succinyl-CoA-c0 + L-Homoserine-c0 → CoA-c0 + O-Succinyl-L-homoserine-c0 in the c 8. Succinyl-CoA:L-homoserine O-succinyltransferase, encoded by HLX50_10965.
- H2S-c0 + O-Succinyl-L-homoserine-c0 → Homocysteine-c0 + Succinate-c0 in the c 8. O4-succinyl-L-homoserine:hydrogen sulfide S-(3-amino-3-carboxypropyl)transferase, encoded by HLX50_10870.
- 5-Methyltetrahydrofolate-c0 + Homocysteine-c0 → Tetrahydrofolate-c0 + L-Methionine-c0 in the c 8. 5-Methyltetrahydrofolate:L-homocysteine S-methyltransferase, encoded by HLX50_10425.
- Homocysteine-c0 + 5-Methyltetrahydropteroyltri-L-glutamate-c0 → Tetrahydropteroyltri-L-glutamate-c0 + L-Methionine-c0 in the c 8. 5-Methyltetrahydropteroyltri-L-glutamate:L-homocysteine S-methyltransferase, encoded by HLX50_09225.
- Tetrahydropteroyltri-L-glutamate-c0 + Selenomethionine-c0 → Selenohomocysteine-c0 + 5-Methyltetrahydropteroyltri-L-glutamate-c0 in the c 8. 5-methyltetrahydropteroyltri-L-glutamate:L-selenohomocysteine Se-methyltransferase, no gene assigned.
- Selenohomocysteine-c0 + 5-Methyltetrahydropteroyltri-L-glutamate-c0 → Tetrahydropteroyltri-L-glutamate-c0 + Selenomethionine-c0 in the c 8. 5-methyltetrahydropteroyltri-L-glutamate:L-selenohomocysteine Se-methyltransferase, encoded by HLX50_22555.
- Homocysteine-c0 + Succinate-c0 → H2S-c0 + O-Succinyl-L-homoserine-c0 in the c 8. O4-succinyl-L-homoserine:hydrogen sulfide S-(3-amino-3-carboxypropyl)transferase, encoded by HLX50_12140.
- MTTL-c0 + O-Succinyl-L-homoserine-c0 → H+-c0 + Succinate-c0 + L-Methionine-c0 in the c 8. O-succinylhomoserine lyase (methanethiol), encoded by HLX50_19505.
- H+-c0 + Succinate-c0 + Cystathionine-c0 → L-Cysteine-c0 + O-Succinyl-L-homoserine-c0 in the c 8. R02508, encoded by HLX50_05355 or HLX50_09775 or HLX50_10420 or HLX50_18945 or HLX50_19225.
- L-Cysteine-c0 + H2O-c0 → H+-c0 + H2S-c0 + Pyruvate-c0 + NH3-c0 in the c 8. L-Cysteine hydrogen-sulfide-lyase (deaminating; pyruvate-forming), encoded by HLX50_21830.
- H+-c0 + H2O-c0 + S-Alkyl-L-cysteine-c0 → Pyruvate-c0 + NH3-c0 + Alkyl thiol-c0 in the c 8. S-Alkyl-L-cysteine alkylthiol-lyase (deaminating), encoded by HLX50_12595 or HLX50_12600.
- Pyruvate-c0 + NH3-c0 + Thiocysteine-c0 → L-Cystine-c0 + H2O-c0 in the c 8. L-Cystine L-Cysteine-lyase (deaminating), encoded by HLX50_22365.
- L-Cystine-c0 + H2O-c0 → Pyruvate-c0 + NH3-c0 + Thiocysteine-c0 in the c 8. L-Cystine L-Cysteine-lyase (deaminating), encoded by HLX50_20970.
- Cystathionine-c0 + H2O-c0 → Homocysteine-c0 + Pyruvate-c0 + NH3-c0 in the c 8. Cystathionine L-homocysteine-lyase (deaminating), encoded by HLX50_18905.
- Selenocystathionine-c0 + H2O-c0 → Pyruvate-c0 + NH3-c0 + Selenohomocysteine-c0 in the c 8. Selenocystathionine L-homocysteine-lyase (deaminating), encoded by HLX50_07725 and HLX50_09165.
- H+-c0 + H2O-c0 + S-Aryl-L-cysteine-c0 → Pyruvate-c0 + NH3-c0 + RSH-c0 in the c 8. RS-CH2-CH(NH3+)COO- thiol-lyase (deaminating), encoded by HLX50_21825.
- L-Cystathionine-c0 + H2O-c0 → Homocysteine-c0 + Pyruvate-c0 + NH3-c0 in the c 8. L-cystathionine L-homocysteine-lyase (deaminating; pyruvate-forming), no gene assigned.
- H+-c0 + Acetate-c0 + Cystathionine-c0 → L-Cysteine-c0 + O-Acetyl-L-homoserine-c0 in the c 8. O-Acetyl-L-homoserine succinate-lyase (adding cysteine), encoded by HLX50_05355 or HLX50_09775 or HLX50_10420 or HLX50_18945 or HLX50_19225.
- L-Cysteine-c0 + O-Acetyl-L-homoserine-c0 → H+-c0 + Acetate-c0 + Cystathionine-c0 in the c 8. O-Acetyl-L-homoserine succinate-lyase (adding cysteine), encoded by HLX50_07395.
- H+-c0 + Acetate-c0 + Selenocystathionine-c0 → Selenocysteine-c0 + O-Acetylhomoserine-c0 in the c 8. O-Acetylhomoserine succinate-lyase (adding cysteine), encoded by HLX50_09540 or HLX50_09810.
- Selenocysteine-c0 + O-Acetylhomoserine-c0 → H+-c0 + Acetate-c0 + Selenocystathionine-c0 in the c 8. O-Acetylhomoserine succinate-lyase (adding cysteine), encoded by HLX50_05835.
- H+-c0 + Succinate-c0 + Selenocystathionine-c0 → Selenocysteine-c0 + O-Succinylhomoserine-c0 in the c 8. O4-succinyl-L-homoserine:L-selenocysteine Se-(3-amino-3-carboxypropyl)transferase, no gene assigned.
- Selenocysteine-c0 + O-Succinylhomoserine-c0 → H+-c0 + Succinate-c0 + Selenocystathionine-c0 in the c 8. O4-succinyl-L-homoserine:L-selenocysteine Se-(3-amino-3-carboxypropyl)transferase, encoded by HLX50_09540 or HLX50_09810.
- H+-c0 + Succinate-c0 + L-Cystathionine-c0 → L-Cysteine-c0 + O-Succinyl-L-homoserine-c0 in the c 8. O-Succinyl-L-homoserine succinate-lyase (adding cysteine), no gene assigned.
- L-Cysteine-c0 + O-Succinyl-L-homoserine-c0 → H+-c0 + Succinate-c0 + L-Cystathionine-c0 in the c 8. O-Succinyl-L-homoserine succinate-lyase (adding cysteine), encoded by HLX50_22275.
- L-Cysteine-c0 + O-Succinyl-L-homoserine-c0 → H+-c0 + Succinate-c0 + Cystathionine-c0 in the c 8. R02508, encoded by HLX50_05355 or HLX50_09775 or HLX50_10420 or HLX50_18945 or HLX50_19225.
- O-Phospho-L-homoserine-c0 + Selenocysteine-c0 → Selenocystathionine-c0 + Phosphate-c0 in the c 8. O-phosphorylhomoserine:selenocysteine Se-(3-amino-3-carboxypropyl)transferase, encoded by HLX50_12000 or HLX50_21895.

Genes: HLX50_21830, HLX50_10425, HLX50_18905, HLX50_10965, HLX50_20970, HLX50_05355, HLX50_09775, HLX50_10420, HLX50_18945, HLX50_19225, HLX50_07395, HLX50_09225, HLX50_07725, HLX50_09165, HLX50_05835, HLX50_09540, HLX50_09810, HLX50_10870, HLX50_12595, HLX50_12600, HLX50_21825, HLX50_19505, HLX50_22275, HLX50_12000, HLX50_21895, HLX50_22555, HLX50_22365, HLX50_12140